One subsystem of target_model_Cluster30_nrps (kaist-sbml/gem), a genome-scale metabolic model of an organism or community that the file does not name: 7 reactions and 22 genes.

1. L-alanine dehydrogenase, EC 1.4.1.1
   H2O + L-Alanine + Nicotinamide adenine dinucleotide => Pyruvate + Nicotinamide adenine dinucleotide - reduced + H+ + Ammonium  (cytoplasm)
   Genes: SAP1_RS33545

2. L-alanine transaminase, EC 2.6.1.2
   L-Alanine + 2-Oxoglutarate <=> L-Glutamate + Pyruvate  (cytoplasm)
   Genes: SAP1_RS17065 or SAP1_RS25410 or SAP1_RS10605

3. 3-Aminopropanoate:2-oxoglutarate aminotransferase
   beta-Alanine + 2-Oxoglutarate <=> Malonate semialdehyde + L-Glutamate  (cytoplasm)
   Genes: SAP1_RS23595 or SAP1_RS11990 or SAP1_RS10325 or SAP1_RS36625 or SAP1_RS17755 or SAP1_RS13505 or SAP1_RS12905 or SAP1_RS34840 or SAP1_RS08745 or SAP1_RS13645 or SAP1_RS36875 or SAP1_RS23595 or SAP1_RS11990 or SAP1_RS10325 or SAP1_RS36625 or SAP1_RS17755 or SAP1_RS13505 or SAP1_RS12905 or SAP1_RS08745 or SAP1_RS13645 or SAP1_RS36875 or SAP1_RS36525

4. aspartate transaminase, EC 2.6.1.1
   L-Aspartate + 2-Oxoglutarate <=> L-Glutamate + Oxaloacetate  (cytoplasm)
   Genes: SAP1_RS17065 or SAP1_RS23410 or SAP1_RS25410 or SAP1_RS10605

5. alanine racemase, EC 5.1.1.1
   L-Alanine <=> D-Alanine  (cytoplasm)
   Genes: SAP1_RS25710

6. asparagine synthase (glutamine-hydrolysing), EC 6.3.5.4
   L-Glutamine + H2O + L-Aspartate + ATP => L-Glutamate + AMP + L-Asparagine + Diphosphate + H+  (cytoplasm)
   Genes: SCO0386

7. L-aspartate oxidase, EC 1.4.3.16, 1.4.3.2
   H2O + L-Aspartate + O2 => Ammonium + Hydrogen peroxide + Oxaloacetate  (cytoplasm)
   Genes: SAP1_RS24285 or SAP1_RS17635 or SAP1_RS16530

Subsystem: Alanine and Aspartate Metabolism